Glyoxylate and dicarboxylate metabolism in Pseudomonas putida KT2440
Subsystem of iJN1463_naringeninB12 (ivanmm25/FLYCOP_tools), a genome-scale metabolic model of Pseudomonas putida KT2440. It holds 4 reactions and 5 genes.
The model file names no subsystems; reactions are grouped by the subsystem or pathway that their identifiers have in BiGG, VMH, KEGG or MetaCyc, so a group may be only a fragment of its pathway.

1. Glycolate oxidase, EC 1.1.3.15
   Glycolate + O2 -> Glyoxylate + Hydrogen peroxide  (cytosol)
   Genes: PP_3745 and PP_3746 and PP_3747

2. Glyoxylate dehydrogenase, EC 1.2.3.5
   Glyoxylate + H2O + O2 -> H+ + Hydrogen peroxide + Oxalate  (cytosol)

3. Glycine oxidase, EC 1.4.3.19, 1.4.3.3
   Glycine + H2O + O2 -> Glyoxylate + Hydrogen peroxide + Ammonium  (cytosol)
   Genes: PP_0612

4. (3R)-3-Hydroxybutanoyl-CoA hydro-lyase, EC 4.2.1.55
   (R)-3-Hydroxybutyryl-CoA <-> Crotonoyl-CoA + H2O  (cytosol)
   Genes: PP_4817

Genes: PP_3745, PP_3746, PP_3747, PP_0612, PP_4817